Porphyrin and chlorophyll metabolism in Lactobacillus taiwanensis
Subsystem of Lactobacillus taiwanensis strain 601c (Tjmoutinho/Lactobacillus), a genome-scale metabolic model of Lactobacillus taiwanensis. It holds 15 reactions and 1 gene.
The model file names no subsystems; reactions are grouped by the subsystem or pathway that their identifiers have in BiGG, VMH, KEGG or MetaCyc, so a group may be only a fragment of its pathway.

1. L-Glutamate:tRNA(Glu) ligase (AMP-forming), EC 6.1.1.17, 6.1.1.24
   ATP + L-Glutamate + tRNA-Glu => PPi + AMP + H+ + L-Glutamyl-tRNA-Glu  (cytosol)
   Genes: 508451_._8_._peg_._1618

2. protoheme ferro-lyase (protoporphyrin-forming), EC 4.99.1.1
   Heme + 2 H+ => Protoporphyrin + Fe2+  (cytosol)

3. Protoporphyrinogen-IX:oxygen oxidoreductase, EC 1.3.3.4
   6 H2O + 2 Protoporphyrin => 3 O2 + 2 ProtoporphyrinogenIX  (cytosol)

4. Coproporphyrinogen:oxygen oxidoreductase(decarboxylating), EC 1.3.3.3
   2 H2O + 2 CO2 + ProtoporphyrinogenIX => O2 + 2 H+ + CoproporphyrinogenIII  (cytosol)

5. Uroporphyrinogen-III carboxy-lyase, EC 4.1.1.37
   4 CO2 + CoproporphyrinogenIII => 4 H+ + UroporphyrinogenIII  (cytosol)

6. S-Adenosyl-L-methionine:uroporphyrin-III C-methyltransferase, EC 2.1.1.107
   2 S-Adenosyl-L-methionine + UroporphyrinogenIII => 2 S-Adenosyl-homocysteine + H+ + Precorrin 2  (cytosol)

7. S-Adenosyl-L-methionine:uroporphyrin-III C-methyltransferase, EC 1.3.1.76
   NAD + Precorrin 2 => NADH + 2 H+ + Sirohydrochlorin  (cytosol)

8. S-Adenosyl-L-methionine:uroporphyrin-III C-methyltransferase, EC 4.99.1.4
   Sirohydrochlorin + Fe2+ => 2 H+ + Siroheme  (cytosol)

9. ATP:cobinamide Cobeta-adenosyltransferase, EC 2.5.1.17
   ATP + H+ + Cobinamide => Triphosphate + Adenosyl cobinamide  (cytosol)

10. Adenosyl cobinamide kinase, EC 2.7.1.156
   ATP + Adenosyl cobinamide => ADP + H+ + Adenosyl cobinamide phosphate  (cytosol)

11. Adenosyl cobinamide phosphate guanyltransferase, EC 2.7.7.62
   GTP + Adenosyl cobinamide phosphate => PPi + H+ + Adenosylcobinamide-GDP  (cytosol)

12. Adenosylcobalamin 5'-phosphate synthase, EC 2.7.8.26
   alpha-Ribazole + Adenosylcobinamide-GDP => H+ + GMP + Calomide  (cytosol)

13. Nicotinate-nucleotide:dimethylbenzimidazole phospho-D-ribosyltransferase, EC 2.4.2.21
   Nicotinate ribonucleotide + Dimethylbenzimidazole => H+ + Niacin + alpha-Ribazole 5'-phosphate  (cytosol)

14. alpha-ribazole 5-phosphate phosphatase, EC 3.1.3.73
   H2O + alpha-Ribazole 5'-phosphate => Phosphate + alpha-Ribazole  (cytosol)

15. Fe(II):oxygen oxidoreductase, EC 1.16.3.1
   2 H2O + 4 fe3 => O2 + 4 H+ + 4 Fe2+  (cytosol)